Selenoamino acid metabolism in Salmonella enterica subsp enterica serovar Agona str 56 O 08
Subsystem of AGORA2 Salmonella enterica subsp enterica serovar Agona str 56 O 08, a genome-scale metabolic model of Salmonella enterica subsp enterica serovar Agona str 56 O 08, version 2.01. It holds 3 reactions and 4 genes.

- H2O + Se-Adenosylselenohomocysteine -> Adenosine + Selenohomocysteine in the cytosol. Se-Adenosylselenohomocysteine Hydrolase (EC 3.3.1.1), encoded by WP_001007164.1.
- ATP + H2O + Selenide -> AMP + phosphate + Selenophosphate in the cytosol. Selenophosphate Synthase (EC 2.7.9.3), encoded by SA56_RS20110 or WP_000434528.1.
- Selenophosphate + L-Seryl-tRNA(Sec) -> H+ + phosphate + L-Selenocysteinyl-tRNA(Sec) in the cytosol. selenocysteine synthase (EC 2.9.1.1), encoded by WP_000933973.1.